Skeletal Muscle ['T3(81416)'] (ACabbia/tissueModels-distance): Taurine and hypotaurine metabolism
Organism: an organism or community that the file does not name
5 reactions and 5 genes.
The model file names no subsystems; reactions are grouped by the subsystem or pathway that their identifiers have in BiGG, VMH, KEGG or MetaCyc, so a group may be only a fragment of its pathway.

reaction | equation | compartment | EC | gene rule | PMID
cysteine oxidase | L-cysteine + dioxygen -> 3-sulfino-L-alanine(1-) + 2 H+ | cytoplasm | 1.13.11.20 | HGNC:1795 | -
3-Sulfino-L-alanine carboxy-lyase | 3-sulfino-L-alanine(1-) + 2 H+ -> CO2 + hypotaurine | cytoplasm | 4.1.1.29 | HGNC:18966 or HGNC:4092 or HGNC:4093 | -
hypotaurine:NAD+ oxidoreductase Taurine and hypotaurine metabolism EC:1.8.1.3 | H2O + hypotaurine + NAD(1-) <-> H+ + NADH(2-) + taurine | cytoplasm | - | - | -
taurine transport (sodium symport) (cytosol to peroxisome) | sodium(1+) [cytoplasm] + taurine [cytoplasm] <-> sodium(1+) [peroxisome] + taurine [peroxisome] | several | - | HGNC:11052 | -
cysteinesulfinic acid oxidase | 2 3-sulfino-L-alanine(1-) + 2 H+ + dioxygen -> 2 L-cysteate(1-) | cytoplasm | - | - | -